One subsystem of bin46.fa_assembly.RAST.mdl (vicru93/Community-scale-metabolic-modelling-in-AD), a genome-scale metabolic model of an organism or community that the file does not name: 3 reactions.
The model file names no subsystems; reactions are grouped by the subsystem or pathway that their identifiers have in BiGG, VMH, KEGG or MetaCyc, so a group may be only a fragment of its pathway.

reaction | equation | compartment | EC | gene rule | PMID
2-Oxo-4-methyl-3-carboxypentanoate decarboxylation | H+ + 2-isopropyl-3-oxosuccinate -> CO2 + 4MOP | cytosol | - | - | -
acetyl-CoA:3-methyl-2-oxobutanoate C-acetyltransferase (thioester-hydrolysing, carboxymethyl-forming) | H2O + Acetyl-CoA + 3-Methyl-2-oxobutanoate -> 2-Isopropylmalate + CoA + H+ | cytosol | 2.3.3.13, 4.1.3.12 | - | -
(R)-2,3-Dihydroxy-3-methylbutanoate:NADP+ oxidoreductase (isomerizing) | NADPH + H+ + 2-Oxo-3-hydroxyisovalerate -> NADP + 2,3-Dihydroxy-isovalerate | cytosol | 1.1.1.86 | - | -

Subsystem: Valine, leucine and isoleucine biosynthesis